A KEGG organism pathway
Organism: Bdellovibrio sp. qaytius (Prokaryotes > Bacteria > Bdellovibrionota > Bdellovibrio)
Projected from a reference pathway through KEGG orthologs, so not all of it need apply to this organism.

Reaction sequence 1
Step 1: Oxaloacetate + Acetyl-CoA => Citrate. Citrate + CoA <=> Acetyl-CoA + H2O + Oxaloacetate (R00351, EC 2.3.3.1, 2.3.3.5). Catalysed by citrate synthase: CIK05_02770; 2-methylcitrate synthase: CIK05_06295.
Step 2: Citrate => Isocitrate. Citrate <=> cis-Aconitate + H2O (R01325, EC 4.2.1.3). Catalysed by aconitate hydratase A / 2-methylisocitrate dehydratase: CIK05_04705. Then: Isocitrate <=> cis-Aconitate + H2O (R01900, EC 4.2.1.3). Catalysed by aconitate hydratase A / 2-methylisocitrate dehydratase: CIK05_04705. Alternatively: Citrate <=> Isocitrate (R01324, EC 4.2.1.3). Catalysed by aconitate hydratase A / 2-methylisocitrate dehydratase: CIK05_04705.
Step 3: Isocitrate => 2-Oxoglutarate. Isocitrate + NADP+ <=> Oxalosuccinate + NADPH + H+ (R01899, EC 1.1.1.42). Catalysed by isocitrate dehydrogenase: CIK05_02160. Then: Oxalosuccinate <=> 2-Oxoglutarate + CO2 (R00268, EC 1.1.1.42). Catalysed by isocitrate dehydrogenase: CIK05_02160. Alternatively: Isocitrate + NADP+ <=> 2-Oxoglutarate + CO2 + NADPH + H+ (R00267, EC 1.1.1.42). Catalysed by isocitrate dehydrogenase: CIK05_02160.

Further reactions
- Pyruvate => (S)-2-Acetolactate. (S)-2-Acetolactate + CO2 <=> 2 Pyruvate (R00226, EC 2.2.1.6). Catalysed by acetolactate synthase I/II/III large subunit: CIK05_13230.
- 3-Methyl-2-oxobutanoic acid <=> L-Valine. L-Valine + 2-Oxoglutarate <=> 3-Methyl-2-oxobutanoic acid + L-Glutamate (R01214, EC 2.6.1.42). Catalysed by branched-chain amino acid aminotransferase: CIK05_13485.
- 2-Oxobutanoate => (S)-2-Aceto-2-hydroxybutanoate. Pyruvate + 2-Oxobutanoate <=> (S)-2-Aceto-2-hydroxybutanoate + CO2 (R08648, EC 2.2.1.6). Catalysed by acetolactate synthase I/II/III large subunit: CIK05_13230.
- (S)-3-Methyl-2-oxopentanoic acid <=> L-Isoleucine. L-Isoleucine + 2-Oxoglutarate <=> (S)-3-Methyl-2-oxopentanoic acid + L-Glutamate (R02199, EC 2.6.1.42). Catalysed by branched-chain amino acid aminotransferase: CIK05_13485.
- L-Aspartate => 4-Phospho-L-aspartate. ATP + L-Aspartate <=> ADP + 4-Phospho-L-aspartate (R00480, EC 2.7.2.4). Catalysed by aspartate kinase: CIK05_02640, CIK05_07390.
- 4-Phospho-L-aspartate => L-Aspartate 4-semialdehyde. L-Aspartate 4-semialdehyde + Orthophosphate + NADP+ <=> 4-Phospho-L-aspartate + NADPH + H+ (R02291, EC 1.2.1.11). Catalysed by aspartate-semialdehyde dehydrogenase: CIK05_02515.
- Links 2-Oxoglutarate + L-Phenylalanine and L-Glutamate + Phenylpyruvate. L-Phenylalanine + 2-Oxoglutarate <=> Phenylpyruvate + L-Glutamate (R00694, EC 2.6.1.1). Catalysed by aspartate aminotransferase: CIK05_02925, CIK05_13235.
- Links 2-Oxoglutarate + L-Tyrosine and L-Glutamate + 3-(4-Hydroxyphenyl)pyruvate. L-Tyrosine + 2-Oxoglutarate <=> 3-(4-Hydroxyphenyl)pyruvate + L-Glutamate (R00734, EC 2.6.1.1). Catalysed by aspartate aminotransferase: CIK05_02925, CIK05_13235.
- 2-Oxoglutarate => Succinyl-CoA. 2-Oxoglutarate + CoA + NAD+ <=> Succinyl-CoA + CO2 + NADH + H+ (R08549, EC 1.2.1.105). Catalysed by 2-oxoglutarate dehydrogenase E1 component: CIK05_04850; dihydrolipoyl dehydrogenase: lpdA (CIK05_04840), lpdA (CIK05_13205); 2-oxoglutarate dehydrogenase E2 component (dihydrolipoamide succinyltransferase): CIK05_04845.
- 2-Oxoadipate => Glutaryl-CoA. 2-Oxoadipate + CoA + NAD+ <=> Glutaryl-CoA + CO2 + NADH + H+ (R01933, EC 1.2.1.-). Catalysed by dihydrolipoyl dehydrogenase: lpdA; 2-oxoglutarate dehydrogenase E2 component (dihydrolipoamide succinyltransferase): CIK05_04845.
- Pyruvate => Acetyl-CoA. Pyruvate + CoA + NAD+ <=> Acetyl-CoA + CO2 + NADH + H+ (R00209, EC 1.2.1.104). Catalysed by pyruvate dehydrogenase E1 component: CIK05_14410; dihydrolipoyl dehydrogenase: lpdA; pyruvate dehydrogenase E2 component (dihydrolipoyllysine-residue acetyltransferase): CIK05_13195.
- 3-Methyl-2-oxobutanoic acid => 2-Methylpropanoyl-CoA. 3-Methyl-2-oxobutanoic acid + CoA + NAD+ <=> 2-Methylpropanoyl-CoA + CO2 + NADH + H+ (R01210, EC 1.2.1.25). Catalysed by 2-oxoisovalerate dehydrogenase E1 component subunit alpha: CIK05_03645; 2-oxoisovalerate dehydrogenase E1 component subunit beta: CIK05_03650; dihydrolipoyl dehydrogenase: lpdA; 2-oxoisovalerate dehydrogenase E1 component: CIK05_08955.
- 2-Oxobutanoate <=> (S)-2-Aminobutanoate. (S)-2-Aminobutanoate + 2-Oxoglutarate <=> 2-Oxobutanoate + L-Glutamate (R10991, EC 2.6.1.42). Catalysed by branched-chain amino acid aminotransferase: CIK05_13485.
- (S)-3-Methyl-2-oxopentanoic acid => (S)-2-Methylbutanoyl-CoA. (S)-3-Methyl-2-oxopentanoic acid + CoA + NAD+ <=> (S)-2-Methylbutanoyl-CoA + CO2 + NADH + H+ (R03171, EC 1.2.1.25). Catalysed by 2-oxoisovalerate dehydrogenase E1 component subunit alpha: CIK05_03645; 2-oxoisovalerate dehydrogenase E1 component subunit beta: CIK05_03650; dihydrolipoyl dehydrogenase: lpdA; 2-oxoisovalerate dehydrogenase E1 component: CIK05_08955.
- Oxaloacetate <=> L-Aspartate. L-Aspartate + 2-Oxoglutarate <=> Oxaloacetate + L-Glutamate (R00355, EC 2.6.1.1). Catalysed by aspartate aminotransferase: CIK05_02925, CIK05_13235.
- 4-Methyl-2-oxopentanoate <=> L-Leucine. L-Leucine + 2-Oxoglutarate <=> 4-Methyl-2-oxopentanoate + L-Glutamate (R01090, EC 2.6.1.42). Catalysed by branched-chain amino acid aminotransferase: CIK05_13485.
- 4-Methyl-2-oxopentanoate => 3-Methylbutanoyl-CoA. 4-Methyl-2-oxopentanoate + CoA + NAD+ <=> 3-Methylbutanoyl-CoA + CO2 + NADH + H+ (R01651, EC 1.2.1.25). Catalysed by 2-oxoisovalerate dehydrogenase E1 component subunit alpha: CIK05_03645; 2-oxoisovalerate dehydrogenase E1 component subunit beta: CIK05_03650; dihydrolipoyl dehydrogenase: lpdA; 2-oxoisovalerate dehydrogenase E1 component: CIK05_08955.
- Links 2-Oxo-5-methylthiopentanoic acid and Homomethionine. 2-Oxo-5-methylthiopentanoic acid + L-Amino acid <=> Homomethionine + 2-Oxo acid (R08622, EC 2.6.1.-). Catalysed by branched-chain amino acid aminotransferase: CIK05_13485.
- Links 2-Oxo-6-methylthiohexanoic acid and Dihomomethionine. 2-Oxo-6-methylthiohexanoic acid + L-Amino acid <=> Dihomomethionine + 2-Oxo acid (R08626, EC 2.6.1.-). Catalysed by branched-chain amino acid aminotransferase: CIK05_13485.

The pathway described above: 2-Oxocarboxylic acid metabolism - Bdellovibrio sp. qaytius
KEGG pathway bdq01210
Class: Pathway map

Modules complete in this genome
- Citrate cycle, first carbon oxidation, oxaloacetate => 2-oxoglutarate (M00010)
- Citrate cycle, second carbon oxidation, 2-oxoglutarate => oxaloacetate (M00011)
- Pyruvate oxidation, pyruvate => acetyl-CoA (M00307)
